Pathway: C5-Branched dibasic acid metabolism - Pseudomonas sp. MPC6
KEGG pathway psmp00660
Organism: Pseudomonas sp. MPC6
Projected from a reference pathway through KEGG orthologs, so not all of it need apply to this organism.
Only part of this genome's gene assignments is listed here.
Class: Metabolism > Carbohydrate metabolism

## Reactions
  Itaconate <=> Itaconyl-CoA. ATP + Itaconate + CoA <=> ADP + Orthophosphate + Itaconyl-CoA (R02404, EC 6.2.1.5). Catalysed by succinyl-CoA synthetase alpha subunit: sucD (ELQ88_25435).
